SF_539_Zielinski_2017_core (PhysiCelldFBA/dfba_sbml_models): Valine, leucine, and isoleucine metabolism
Organism: Homo sapiens
21 reactions and 22 genes.
The model file names no subsystems; reactions are grouped by the subsystem or pathway that their identifiers have in BiGG, VMH, KEGG or MetaCyc, so a group may be only a fragment of its pathway.

1. isoleucine transaminase (ILETA), EC 2.6.1.42
   2-Oxoglutarate + L-Isoleucine <-> (S)-3-Methyl-2-oxopentanoate + L-Glutamate  (cytosol)
   Genes: BCAT1

2. leucine transaminase (LEUTA), EC 2.6.1.42, 2.6.1.6, 2.6.1.67
   2-Oxoglutarate + L-Leucine <-> 4-Methyl-2-oxopentanoate + L-Glutamate  (cytosol)
   Genes: BCAT1

3. valine transaminase (VALTA), EC 2.6.1.42, 2.6.1.6
   2-Oxoglutarate + L-Valine <-> 3-Methyl-2-oxobutanoate + L-Glutamate  (cytosol)
   Genes: BCAT1

4. 2-oxoisovalerate dehydrogenase (acylating; 4-methyl-2-oxopentaoate), mitochondrial (OIVD1m), EC 1.2.1, 1.2.1.25
   4-Methyl-2-oxopentanoate + Coenzyme A + Nicotinamide adenine dinucleotide -> CO2 + Isovaleryl-CoA + Nicotinamide adenine dinucleotide - reduced  (mitochondrion)
   Genes: (BCKDHA and BCKDHB and DBT and DLD) or (BCKDHA and BCKDHB and DBT and DLD)

5. acyl-CoA dehydrogenase (isovaleryl-CoA), mitochondrial (ACOAD8m), EC 1.3.8.4, 1.3.8.7, 1.3.99.10
   Flavin adenine dinucleotide oxidized + Isovaleryl-CoA -> 3-Methylbut-2-enoyl-CoA + Flavin adenine dinucleotide reduced  (mitochondrion)
   Genes: IVD

6. methylcrotonoyl-CoA carboxylase, mitochondrial (MCCCrm), EC 6.4.1.4
   3-Methylbut-2-enoyl-CoA + ATP + Bicarbonate <-> 3-Methylglutaconyl-CoA + ADP + H+ + Phosphate  (mitochondrion)
   Genes: MCCC1 and MCCC2

7. methylglutaconyl-CoA hydratase (reversible), mitochondrial (MGCHrm), EC 4.2.1.18
   3-Methylglutaconyl-CoA + H2O <-> Hydroxymethylglutaryl-CoA  (mitochondrion)
   Genes: AUH

8. 2-oxoisovalerate dehydrogenase (acylating; 3-methyl-2-oxobutanoate), mitochondrial (OIVD2m), EC 1.2.1.25
   3-Methyl-2-oxobutanoate + Coenzyme A + Nicotinamide adenine dinucleotide -> CO2 + Isobutyryl-CoA + Nicotinamide adenine dinucleotide - reduced  (mitochondrion)
   Genes: (BCKDHA and BCKDHB and DBT and DLD) or (BCKDHA and BCKDHB and DBT and DLD)

9. acyl-CoA dehydrogenase (isobutyryl-CoA), mitochondrial (ACOAD9m), EC 1.3.8, 1.3.99.3
   Flavin adenine dinucleotide oxidized + Isobutyryl-CoA -> 2-Methylprop-2-enoyl-CoA + Flavin adenine dinucleotide reduced  (mitochondrion)
   Genes: ACADM or ACAD8

10. 3-hydroxyacyl-CoA dehydratase (3-hydroxyisobutyryl-CoA) (mitochondria) (ECOAH12m), EC 4.2.1.17
   2-Methylprop-2-enoyl-CoA + H2O <-> (S)-3-Hydroxyisobutyryl-CoA  (mitochondrion)
   Genes: ECHS1 or (HADHA and HADHB)

11. 3-hydroxyisobutyryl-CoA hydrolase, mitochondrial (3HBCOAHLm), EC 3.1.2.4
   (S)-3-Hydroxyisobutyryl-CoA + H2O -> 3-Hydroxy-2-methylpropanoate + Coenzyme A + H+  (mitochondrion)

12. 3-hydroxyisobutyrate dehydrogenase, mitochondrial (HIBDm), EC 1.1.1.31
   3-Hydroxy-2-methylpropanoate + Nicotinamide adenine dinucleotide <-> 2-Methyl-3-oxopropanoate + H+ + Nicotinamide adenine dinucleotide - reduced  (mitochondrion)
   Genes: HIBADH

13. malonate-semialdehyde dehydrogenase (acetylating), mitochondrial (MMTSADm), EC 1.2.1.18
   2-Methyl-3-oxopropanoate + Coenzyme A + Nicotinamide adenine dinucleotide -> H+ + (R)-Methylmalonyl-CoA + Nicotinamide adenine dinucleotide - reduced  (mitochondrion)

14. methylmalonyl-CoA epimerase/racemase (MMEm), EC 5.1.99.1
   (R)-Methylmalonyl-CoA <-> (S)-Methylmalonyl-CoA  (mitochondrion)
   Genes: MCEE

15. methylmalonyl-CoA mutase (MMMm), EC 5.4.99.2
   (R)-Methylmalonyl-CoA <-> Succinyl-CoA  (mitochondrion)
   Genes: MMUT

16. 2-oxoisovalerate dehydrogenase (acylating; 3-methyl-2-oxopentanoate), mitochondrial (OIVD3m), EC 1.2.1, 1.2.1.25
   (S)-3-Methyl-2-oxopentanoate + Coenzyme A + Nicotinamide adenine dinucleotide -> 2-Methylbutanoyl-CoA + CO2 + Nicotinamide adenine dinucleotide - reduced  (mitochondrion)
   Genes: (BCKDHA and BCKDHB and DBT and DLD) or (BCKDHA and BCKDHB and DBT and DLD)

17. acyl-CoA dehydrogenase (2-methylbutanoyl-CoA), mitochondrial (ACOAD10m), EC 1.3.99.3
   2-Methylbutanoyl-CoA + Flavin adenine dinucleotide oxidized -> trans-2-Methylbut-2-enoyl-CoA + Flavin adenine dinucleotide reduced  (mitochondrion)
   Genes: ACADSB or ACADM

18. 2-Methylprop-2-enoyl-CoA (2-Methylbut-2-enoyl-CoA), mitochondrial (ECOAH9m), EC 4.2.1.17
   trans-2-Methylbut-2-enoyl-CoA + H2O <-> (S)-3-Hydroxy-2-methylbutyryl-CoA  (mitochondrion)
   Genes: ECHS1 or (HADHA and HADHB)

19. 3-hydroxyacyl-CoA dehydrogenase (2-Methylacetoacetyl-CoA), mitochondrial (HACD9m), EC 1.1.1.178, 1.1.1.35
   (S)-3-Hydroxy-2-methylbutyryl-CoA + Nicotinamide adenine dinucleotide <-> 2-Methyl-3-acetoacetyl-CoA + H+ + Nicotinamide adenine dinucleotide - reduced  (mitochondrion)
   Genes: HSD17B10

20. acetyl-CoA C-acetyltransferase, mitochondrial (ACACT10m), EC 2.3.1.16, 2.3.1.9
   2-Methyl-3-acetoacetyl-CoA + Coenzyme A <-> Acetyl-CoA + Propanoyl-CoA  (mitochondrion)
   Genes: ACAT1

21. Propionyl-CoA carboxylase, mitochondrial (PPCOACm), EC 6.4.1.3
   ATP + Bicarbonate + Propanoyl-CoA -> ADP + H+ + (S)-Methylmalonyl-CoA + Phosphate  (mitochondrion)
   Genes: PCCA and PCCB

Genes: ACAT1, ACADSB, ACADM, IVD, ACAD8, ECHS1, HADHA, HADHB, HSD17B10, HIBADH, BCAT1, MCCC1, MCCC2, AUH, MCEE, MMUT, BCKDHA, BCKDHB, DBT, DLD, PCCA, PCCB